One subsystem of Path2Models BMID000000142673, a genome-scale metabolic model of Listeria monocytogenes Finland 1998: 11 reactions and 12 genes.
The model assigns no subsystems; reactions are grouped by the KEGG pathway of their KEGG reaction, so a group may be only a fragment of its pathway. Arrows are two-way because the pipeline did not curate directions.

1. 1-(5-phospho-D-ribosyl)-ATP:diphosphate phospho-alpha-D-ribosyl-transferase, EC 2.4.2.17
   ATP + 5-phosphoribosyl diphosphate <=> diphosphate(3-) + 1-(5-phospho-D-ribosyl)-ATP  (intracellular)
   Genes: LMLG_0532 or LMLG_0533

2. Phosphoribosyl-ATP pyrophosphohydrolase, EC 3.6.1.31
   H(+) + diphosphate(3-) + 1-(5-phosphoribosyl)-5'-AMP <=> 1-(5-phospho-D-ribosyl)-ATP + H2O  (intracellular)
   Genes: LMLG_0525

3. 5-Amino-2-oxopentanoate:2-oxoglutarate aminotransferase, EC 2.6.1.9
   3-(imidazol-4-yl)-2-oxopropyl phosphate(2-) + L-glutamate <=> L-histidinol phosphate(1-) + 2-oxoglutarate  (intracellular)
   Genes: LMLG_2908

4. L-Histidinol-phosphate phosphohydrolase, EC 3.1.3.15
   L-histidinol(1+) + phosphate <=> L-histidinol phosphate(1-) + H2O  (intracellular)
   Genes: LMLG_0534

5. D-erythro-1-(Imidazol-4-yl)glycerol 3-phosphate hydro-lyase, EC 4.2.1.19
   3-(imidazol-4-yl)-2-oxopropyl phosphate(2-) + H2O <=> D-erythro-1-(imidazol-4-yl)glycerol 3-phosphate(2-)  (intracellular)
   Genes: LMLG_0530

6. R04558, EC 2.4.2.-, 4.1.3.-
   H(+) + D-erythro-1-(imidazol-4-yl)glycerol 3-phosphate(2-) + 5-amino-1-(5-phospho-D-ribosyl)imidazole-4-carboxamide(2-) + L-glutamate <=> 5-[(5-phospho-1-deoxy-D-ribulos-1-ylimino)methylamino]-1-(5-phospho-D-ribosyl)imidazole-4-carboxamide + L-glutamine zwitterion  (intracellular)
   Genes: LMLG_0527 or LMLG_0529

7. N-(5'-Phospho-D-ribosylformimino)-5-amino-1- (5''-phospho-D-ribosyl)-4-imidazolecarboxamide ketol-isomerase, EC 5.3.1.16
   1-(5-phospho-D-ribosyl)-5-[(5-phospho-D-ribosylamino)methylideneamino]imidazole-4-carboxamide(4-) <=> 5-[(5-phospho-1-deoxy-D-ribulos-1-ylimino)methylamino]-1-(5-phospho-D-ribosyl)imidazole-4-carboxamide  (intracellular)
   Genes: LMLG_0528

8. 1-(5-phospho-D-ribosyl)-AMP 1,6-hydrolase, EC 3.5.4.19
   1-(5-phospho-D-ribosyl)-5-[(5-phospho-D-ribosylamino)methylideneamino]imidazole-4-carboxamide(4-) <=> 1-(5-phosphoribosyl)-5'-AMP + H2O  (intracellular)
   Genes: LMLG_0526

9. S-adenosyl-L-methionine:L-histidine N-methyltransferase, EC 2.1.1.-
   H(+) + S-adenosyl-L-homocysteine + N(pros)-methyl-L-histidine <=> L-histidine zwitterion + S-adenosyl-L-methionine  (intracellular)
   Genes: LMLG_1538

10. L-histidinal:NAD+ oxidoreductase, EC 1.1.1.23
   H2O + L-histidinal + NAD(+) <=> 2 H(+) + NADH(2-) + L-histidine zwitterion  (intracellular)
   Genes: LMLG_0531

11. L-Histidinol:NAD+ oxidoreductase, EC 1.1.1.23
   H(+) + NADH(2-) + L-histidinal <=> L-histidinol(1+) + NAD(+)  (intracellular)
   Genes: LMLG_0531

Genes: LMLG_0532, LMLG_0533, LMLG_0531, LMLG_0534, LMLG_2908, LMLG_0530, LMLG_0528, LMLG_0526, LMLG_0525, LMLG_0527, LMLG_0529, LMLG_1538

Subsystem: Histidine metabolism